1261063.4 (emmamglass/bacterialvaginosis_interactions): Amino sugar and nucleotide sugar metabolism
Organism: Gardnerella pickettii JCP8017B
13 reactions and 10 genes.
The model file names no subsystems; reactions are grouped by the subsystem or pathway that their identifiers have in BiGG, VMH, KEGG or MetaCyc, so a group may be only a fragment of its pathway.
Gene identifiers with a prefix, such as pmai:CF386_11325, appear to be sequence matches in KEGG and can belong to other species.

reaction | equation | compartment | EC | gene rule | PMID
rxn07476_c: Udp-4-Deoxy-4-Formamido-L-Arabinose:Undecaprenyl-Phosphate 4-Deoxy-4-Formamido-L-Arabinosyltransferase | Undecaprenylphosphate + UDP-L-Ara4FN + H+ ⇌ Undecaprenyl phosphate alpha-L-Ara4FN + UDP | cytosol | 2.4.2.-, 2.7.8.30 | pmai:CF386_11325 | -
rxn02285_c: UDP-N-acetylmuramate:NADP+ oxidoreductase | NADP + UDP-MurNAc ⇌ UDP-N-acetylglucosamine enolpyruvate + NADPH + H+ | cytosol | 1.1.1.158, 1.3.1.98 | gvh:HMPREF9231_0227 | -
rxn02284_c: UDP-N-acetylmuramate:NADP+ oxidoreductase | UDP-MurNAc + NAD ⇌ NADH + H+ + UDP-N-acetylglucosamine enolpyruvate | cytosol | 1.1.1.158, 1.3.1.98 | gvh:HMPREF9231_0227 | -
rxn01506_c: N-Acetyl-D-glucosamine 6-phosphate 2-epimerase | N-Acetyl-D-glucosamine 6-phosphate ⇌ N-Acetylmannosamine 6-phosphate | cytosol | 5.1.3.9 | gvg:HMPREF0421_20175 | -
rxn01951_c: ATP:N-acyl-D-mannosamine 6-phosphotransferase | ATP + N-Acetyl-D-mannosamine ⇌ ADP + H+ + N-Acetylmannosamine 6-phosphate | cytosol | 2.7.1.60 | - | -
rxn15005_c: chitobiose N-acetylglucosaminohydrolase | Chitobiose + H2O ⇌ 2 N-Acetyl-beta-D-glucosamine | cytosol | 3.2.1.52 | acel:acsn021_26320 or gdj:Gdia_1396 | -
rxn01484_c: N-Acetyl-D-glucosamine-6-phosphate amidohydrolase | H2O + N-Acetyl-D-glucosamine 6-phosphate ⇌ Acetate + D-Glucosamine phosphate | cytosol | 3.5.1.25 | gvh:HMPREF9231_0061 | -
rxn15061_c: D-Glucosamine-6-Phosphate Aminohydrolase (Ketol Isomerizing) | H2O + D-Glucosamine phosphate ⇌ NH3 + 6-O-phosphonato-beta-D-fructofuranose | cytosol | 3.5.99.6 | gvh:HMPREF9231_0060 | -
rxn32450_c: Phosphoglucosamine Mutase | D-Glucosamine phosphate ⇌ D-Glucosamine1-phosphate | cytosol | 5.4.2.10 | gvg:HMPREF0421_20430 | -
rxn30020_c: Glucosamine-1-Phosphate N-Acetyltransferase | D-Glucosamine1-phosphate + Acetyl-CoA → CoA + H+ + N-Acetyl-D-glucosamine1-phosphate | cytosol | 2.3.1.157 | gvh:HMPREF9231_0599 | -
rxn30068_c: Udp-N-Acetylglucosamine Diphosphorylase | N-Acetyl-D-glucosamine1-phosphate + UTP ⇌ PPi + UDP-N-acetylglucosamine | cytosol | 2.7.7.23 | gvh:HMPREF9231_0599 | -
rxn00461_c: Phosphoenolpyruvate:Udp-N-Acetyl-D-Glucosamine 1-Carboxyvinyl-Transferase | UDP-N-acetylglucosamine + Phosphoenolpyruvate → UDP-N-acetylglucosamine enolpyruvate + Phosphate | cytosol | 2.5.1.7 | gvh:HMPREF9231_1225 | -
rxn01953_c: N-Acetyl-D-Mannosamine N-Acetylmannosaminohydrolase | N-Acetyl-D-mannosamine + UDP ⇌ UDP-N-acetyl-D-mannosamine + H2O | cytosol | 3.2.1.-, 5.1.3.14 | - | -

Genes: pmai:CF386_11325, gvh:HMPREF9231_0060, gvh:HMPREF9231_0599, gvh:HMPREF9231_0227, gvg:HMPREF0421_20175, gvg:HMPREF0421_20430, acel:acsn021_26320, gdj:Gdia_1396, gvh:HMPREF9231_1225, gvh:HMPREF9231_0061